GCA_000024265.1 (dienerlab/2026_strain_course): dTDP-N-acetylthomosamine biosynthesis
Organism: an organism or community that the file does not name
3 reactions and 2 genes.

reaction | equation | compartment | EC | gene rule | PMID
rxn01675_c0: dTTP:alpha-D-glucose-1-phosphate thymidylyltransferase | Glucose-1-phosphate + TTP ⇌ PPi + dTDPglucose | cytosol | 2.7.7.24 | CP001726_1_2045 | -
rxn01997_c0: dTDPglucose 4,6-hydro-lyase | dTDPglucose → H2O + dTDP-4-oxo-6-deoxy-D-glucose | cytosol | 4.2.1.46 | CP001726_1_2040 | -
rxn11409_c0: dTDP-4-amino-4,6-dideoxy-D-glucose acetyltransferase | Acetyl-CoA + dTDP-4-amino-4,6-dideoxy-D-galactose → H+ + CoA + dTDP-4-acetamido-4,6-dideoxy-D-galactose | cytosol | 2.3.1.39 | - | -

Genes: CP001726_1_2045, CP001726_1_2040